# 2-Oxocarboxylic acid metabolism - Chryseobacterium sp. JV274
KEGG pathway chrj01210
Organism: Chryseobacterium sp. JV274 (Prokaryotes > Bacteria > Bacteroidota > Chryseobacterium)
Genes are placed on KEGG's reference pathway by orthology. The organism may not use every step.
Class: Pathway map

2-Oxocarboxylic acids, also called 2-oxo acids and alpha-keto acids, are the most elementary set of metabolites that includes pyruvate (2-oxopropanoate), 2-oxobutanoate, oxaloacetate (2-oxosuccinate) and 2-oxoglutarate. This diagram illustrates the architecture of chain extension and modification reaction modules for 2-oxocarboxylic acids. The chain extension module RM001 is a tricarboxylic pathway where acetyl-CoA derived carbon is used to extend the chain length by one. The chain modification modules RM002 (including RM032) and RM033, together with a reductive amination step (RC00006 or RC00036), generate basic and branched-chain amino acids, respectively. The modification module RM030 is used in the biosynthesis of glucosinolates, a class of plant secondary metabolites, for conversion to oxime followed by addition of thio-glucose moiety. Furthermore, the chain extension from 2-oxoadipate to 2-oxosuberate is followed by coenzyme B biosynthesis in methonogenic archaea.

Valine/isoleucine biosynthesis, pyruvate => valine / 2-oxobutanoate => isoleucine (module M00019, complete in this genome):
Step 1: Pyruvate => (S)-2-Acetolactate. (S)-2-Acetolactate + CO2 <=> 2 Pyruvate (R00226, EC 2.2.1.6). Catalysed by acetolactate synthase I/II/III large subunit: ilvI (CHRYMOREF3P_4332); acetolactate synthase I/III small subunit: CHRYMOREF3P_4333.
Step 2: (S)-2-Acetolactate <=> 3-Hydroxy-3-methyl-2-oxobutanoic acid (R05071, EC 1.1.1.86). Catalysed by ketol-acid reductoisomerase: CHRYMOREF3P_4334.
Step 3: 3-Hydroxy-3-methyl-2-oxobutanoic acid => (R)-2,3-Dihydroxy-3-methylbutanoate. (R)-2,3-Dihydroxy-3-methylbutanoate + NADP+ <=> 3-Hydroxy-3-methyl-2-oxobutanoic acid + NADPH + H+ (R04440, EC 1.1.1.86). Catalysed by ketol-acid reductoisomerase: CHRYMOREF3P_4334.
Alternative to steps 2-3: (S)-2-Acetolactate => (R)-2,3-Dihydroxy-3-methylbutanoate. (R)-2,3-Dihydroxy-3-methylbutanoate + NADP+ <=> (S)-2-Acetolactate + NADPH + H+ (R04439, EC 1.1.1.86). Catalysed by ketol-acid reductoisomerase: CHRYMOREF3P_4334.
Step 4: (R)-2,3-Dihydroxy-3-methylbutanoate => 3-Methyl-2-oxobutanoic acid. (R)-2,3-Dihydroxy-3-methylbutanoate <=> 3-Methyl-2-oxobutanoic acid + H2O (R04441, EC 4.2.1.9). Catalysed by dihydroxy-acid dehydratase: ilvD (CHRYMOREF3P_4331).
Step 5: 3-Methyl-2-oxobutanoic acid <=> L-Valine. L-Valine + 2-Oxoglutarate <=> 3-Methyl-2-oxobutanoic acid + L-Glutamate (R01214, EC 2.6.1.42). Catalysed by branched-chain amino acid aminotransferase: ilvE (CHRYMOREF3P_4329), ilvE (CHRYMOREF3P_4892).
Step 6: New starting compound: 2-Oxobutanoate => (S)-2-Aceto-2-hydroxybutanoate. Pyruvate + 2-Oxobutanoate <=> (S)-2-Aceto-2-hydroxybutanoate + CO2 (R08648, EC 2.2.1.6). Catalysed by acetolactate synthase I/II/III large subunit: ilvI; acetolactate synthase I/III small subunit: CHRYMOREF3P_4333.
Step 7: (S)-2-Aceto-2-hydroxybutanoate <=> (R)-3-Hydroxy-3-methyl-2-oxopentanoate (R05069, EC 1.1.1.86). Catalysed by ketol-acid reductoisomerase: CHRYMOREF3P_4334.
Step 8: (R)-3-Hydroxy-3-methyl-2-oxopentanoate => (R)-2,3-Dihydroxy-3-methylpentanoate. (R)-2,3-Dihydroxy-3-methylpentanoate + NADP+ <=> (R)-3-Hydroxy-3-methyl-2-oxopentanoate + NADPH + H+ (R05068, EC 1.1.1.86). Catalysed by ketol-acid reductoisomerase: CHRYMOREF3P_4334.
Step 9: (R)-2,3-Dihydroxy-3-methylpentanoate => (S)-3-Methyl-2-oxopentanoic acid. (R)-2,3-Dihydroxy-3-methylpentanoate <=> (S)-3-Methyl-2-oxopentanoic acid + H2O (R05070, EC 4.2.1.9). Catalysed by dihydroxy-acid dehydratase: ilvD.
Step 10: (S)-3-Methyl-2-oxopentanoic acid <=> L-Isoleucine. L-Isoleucine + 2-Oxoglutarate <=> (S)-3-Methyl-2-oxopentanoic acid + L-Glutamate (R02199, EC 2.6.1.42). Catalysed by branched-chain amino acid aminotransferase: ilvE.

Citrate cycle, first carbon oxidation, oxaloacetate => 2-oxoglutarate (module M00010, complete in this genome):
Step 1: Oxaloacetate + Acetyl-CoA => Citrate. Citrate + CoA <=> Acetyl-CoA + H2O + Oxaloacetate (R00351, EC 2.3.3.1, 2.3.3.5). Catalysed by citrate synthase: gltA (CHRYMOREF3P_3382); 2-methylcitrate synthase: prpC (CHRYMOREF3P_4845).
Step 2: Citrate => Isocitrate. Citrate <=> cis-Aconitate + H2O (R01325, EC 4.2.1.3). Catalysed by aconitate hydratase: CHRYMOREF3P_2605; aconitate hydratase 2 / 2-methylisocitrate dehydratase: CHRYMOREF3P_2604. Then: Isocitrate <=> cis-Aconitate + H2O (R01900, EC 4.2.1.3). Catalysed by aconitate hydratase: CHRYMOREF3P_2605; aconitate hydratase 2 / 2-methylisocitrate dehydratase: CHRYMOREF3P_2604. Alternatively: Citrate <=> Isocitrate (R01324, EC 4.2.1.3). Catalysed by aconitate hydratase: CHRYMOREF3P_2605; aconitate hydratase 2 / 2-methylisocitrate dehydratase: CHRYMOREF3P_2604.
Step 3: Isocitrate => 2-Oxoglutarate. Isocitrate + NADP+ <=> Oxalosuccinate + NADPH + H+ (R01899, EC 1.1.1.42). Catalysed by isocitrate dehydrogenase: icd (CHRYMOREF3P_1018). Then: Oxalosuccinate <=> 2-Oxoglutarate + CO2 (R00268, EC 1.1.1.42). Catalysed by isocitrate dehydrogenase: icd. Alternatively: Isocitrate + NADP+ <=> 2-Oxoglutarate + CO2 + NADPH + H+ (R00267, EC 1.1.1.42). Catalysed by isocitrate dehydrogenase: icd.

Leucine biosynthesis, 2-oxoisovalerate => 2-oxoisocaproate (module M00432, complete in this genome):
Step 1: 3-Methyl-2-oxobutanoic acid + Acetyl-CoA => alpha-Isopropylmalate. alpha-Isopropylmalate + CoA <=> Acetyl-CoA + 3-Methyl-2-oxobutanoic acid + H2O (R01213, EC 2.3.3.13). Catalysed by 2-isopropylmalate synthase: CHRYMOREF3P_0374.
Step 2: alpha-Isopropylmalate => (2R,3S)-3-Isopropylmalate. alpha-Isopropylmalate <=> 2-Isopropylmaleate + H2O (R03968, EC 4.2.1.33). Catalysed by 3-isopropylmalate/(R)-2-methylmalate dehydratase large subunit: leuC (CHRYMOREF3P_0375); 3-isopropylmalate/(R)-2-methylmalate dehydratase small subunit: leuD (CHRYMOREF3P_0376). Then: (2R,3S)-3-Isopropylmalate <=> 2-Isopropylmaleate + H2O (R04001, EC 4.2.1.33). Catalysed by 3-isopropylmalate/(R)-2-methylmalate dehydratase large subunit: leuC; 3-isopropylmalate/(R)-2-methylmalate dehydratase small subunit: leuD.
Step 3: (2R,3S)-3-Isopropylmalate => 4-Methyl-2-oxopentanoate. (2R,3S)-3-Isopropylmalate + NAD+ <=> (2S)-2-Isopropyl-3-oxosuccinate + NADH + H+ (R04426, EC 1.1.1.85). Catalysed by 3-isopropylmalate dehydrogenase: leuB (CHRYMOREF3P_0377). Then: 4-Methyl-2-oxopentanoate + CO2 <=> (2S)-2-Isopropyl-3-oxosuccinate (R01652). Non-enzymatic.

Ornithine biosynthesis, glutamate => ornithine (module M00028, partly present):
Step 1: L-Glutamate => N-Acetyl-L-glutamate. Reaction R00259. No gene is listed for this step.
Step 2: N-Acetyl-L-glutamate => N-Acetyl-L-glutamate 5-phosphate. ATP + N-Acetyl-L-glutamate <=> ADP + N-Acetyl-L-glutamate 5-phosphate (R02649, EC 2.7.2.8). Catalysed by acetylglutamate kinase: argB (CHRYMOREF3P_4637).
Step 3: N-Acetyl-L-glutamate 5-phosphate => N-Acetyl-L-glutamate 5-semialdehyde. N-Acetyl-L-glutamate 5-semialdehyde + Orthophosphate + NADP+ <=> N-Acetyl-L-glutamate 5-phosphate + NADPH + H+ (R03443, EC 1.2.1.38). Catalysed by N-acetyl-gamma-glutamyl-phosphate reductase: argC (CHRYMOREF3P_4634).
Step 4: N-Acetyl-L-glutamate 5-semialdehyde => N-Acetylornithine. N-Acetylornithine + 2-Oxoglutarate <=> N-Acetyl-L-glutamate 5-semialdehyde + L-Glutamate (R02283, EC 2.6.1.11). Catalysed by acetylornithine/N-succinyldiaminopimelate aminotransferase: CHRYMOREF3P_1983, CHRYMOREF3P_4635.
Step 5: N-Acetylornithine => L-Ornithine. N-Acetylornithine + H2O <=> Acetate + L-Ornithine (R00669, EC 3.5.1.16). Catalysed by acetylornithine deacetylase: CHRYMOREF3P_4638.

Isoleucine biosynthesis, pyruvate => 2-oxobutanoate (module M00535, partly present):
Step 1: Pyruvate => (R)-2-Methylmalate. Reaction R07399. No gene is listed for this step.
Step 2: (R)-2-Methylmalate => 2-Methylmaleate. (R)-2-Methylmalate <=> 2-Methylmaleate + H2O (R03896, EC 4.2.1.35). Catalysed by 3-isopropylmalate/(R)-2-methylmalate dehydratase large subunit: leuC; 3-isopropylmalate/(R)-2-methylmalate dehydratase small subunit: leuD.
Step 3: 2-Methylmaleate => D-erythro-3-Methylmalate. 2-Methylmaleate + H2O <=> D-erythro-3-Methylmalate (R03898, EC 4.2.1.35). Catalysed by 3-isopropylmalate/(R)-2-methylmalate dehydratase large subunit: leuC; 3-isopropylmalate/(R)-2-methylmalate dehydratase small subunit: leuD.
Step 4: D-erythro-3-Methylmalate => 2-Oxobutanoate. 2-Oxobutanoate + CO2 + NADH + H+ <=> D-erythro-3-Methylmalate + NAD+ (R00994, EC 1.1.1.85). Catalysed by 3-isopropylmalate dehydrogenase: leuB.

Further reactions:
L-Aspartate => 4-Phospho-L-aspartate. ATP + L-Aspartate <=> ADP + 4-Phospho-L-aspartate (R00480, EC 2.7.2.4). Catalysed by aspartate kinase: CHRYMOREF3P_1677.
4-Phospho-L-aspartate => L-Aspartate 4-semialdehyde. L-Aspartate 4-semialdehyde + Orthophosphate + NADP+ <=> 4-Phospho-L-aspartate + NADPH + H+ (R02291, EC 1.2.1.11). Catalysed by aspartate-semialdehyde dehydrogenase: asd (CHRYMOREF3P_3179).
Links 2-Oxoglutarate + L-Phenylalanine and L-Glutamate + Phenylpyruvate. L-Phenylalanine + 2-Oxoglutarate <=> Phenylpyruvate + L-Glutamate (R00694, EC 2.6.1.1). Catalysed by aspartate aminotransferase: CHRYMOREF3P_0662, CHRYMOREF3P_2056, aatA (CHRYMOREF3P_4915).
Links 2-Oxoglutarate + L-Tyrosine and L-Glutamate + 3-(4-Hydroxyphenyl)pyruvate. L-Tyrosine + 2-Oxoglutarate <=> 3-(4-Hydroxyphenyl)pyruvate + L-Glutamate (R00734, EC 2.6.1.1). Catalysed by aspartate aminotransferase: CHRYMOREF3P_0662, CHRYMOREF3P_2056, aatA.
2-Oxoglutarate => Succinyl-CoA. 2-Oxoglutarate + CoA + NAD+ <=> Succinyl-CoA + CO2 + NADH + H+ (R08549, EC 1.2.1.105). Catalysed by 2-oxoglutarate dehydrogenase E1 component: sucA (CHRYMOREF3P_0752); dihydrolipoyl dehydrogenase: CHRYMOREF3P_0806, lpdA (CHRYMOREF3P_1307); 2-oxoglutarate dehydrogenase E2 component (dihydrolipoamide succinyltransferase): bfmBB (CHRYMOREF3P_0734), sucB (CHRYMOREF3P_0751).
2-Oxoadipate => Glutaryl-CoA. 2-Oxoadipate + CoA + NAD+ <=> Glutaryl-CoA + CO2 + NADH + H+ (R01933, EC 1.2.1.-). Catalysed by dihydrolipoyl dehydrogenase: CHRYMOREF3P_0806, lpdA; 2-oxoglutarate dehydrogenase E2 component (dihydrolipoamide succinyltransferase): bfmBB, sucB.
Pyruvate => Acetyl-CoA. Pyruvate + CoA + NAD+ <=> Acetyl-CoA + CO2 + NADH + H+ (R00209, EC 1.2.1.104). Catalysed by pyruvate dehydrogenase E1 component subunit alpha: pdhA (CHRYMOREF3P_0043); pyruvate dehydrogenase E1 component subunit beta: CHRYMOREF3P_1990; dihydrolipoyl dehydrogenase: CHRYMOREF3P_0806, lpdA; pyruvate dehydrogenase E2 component (dihydrolipoyllysine-residue acetyltransferase): CHRYMOREF3P_0044.
3-Methyl-2-oxobutanoic acid => 2-Methylpropanoyl-CoA. 3-Methyl-2-oxobutanoic acid + CoA + NAD+ <=> 2-Methylpropanoyl-CoA + CO2 + NADH + H+ (R01210, EC 1.2.1.25). Catalysed by dihydrolipoyl dehydrogenase: CHRYMOREF3P_0806, lpdA; 2-oxoisovalerate dehydrogenase E1 component: CHRYMOREF3P_4379.
2-Oxobutanoate <=> (S)-2-Aminobutanoate. (S)-2-Aminobutanoate + 2-Oxoglutarate <=> 2-Oxobutanoate + L-Glutamate (R10991, EC 2.6.1.42). Catalysed by branched-chain amino acid aminotransferase: ilvE.
(S)-3-Methyl-2-oxopentanoic acid => (S)-2-Methylbutanoyl-CoA. (S)-3-Methyl-2-oxopentanoic acid + CoA + NAD+ <=> (S)-2-Methylbutanoyl-CoA + CO2 + NADH + H+ (R03171, EC 1.2.1.25). Catalysed by dihydrolipoyl dehydrogenase: CHRYMOREF3P_0806, lpdA; 2-oxoisovalerate dehydrogenase E1 component: CHRYMOREF3P_4379.
Oxaloacetate <=> L-Aspartate. L-Aspartate + 2-Oxoglutarate <=> Oxaloacetate + L-Glutamate (R00355, EC 2.6.1.1). Catalysed by aspartate aminotransferase: CHRYMOREF3P_0662, CHRYMOREF3P_2056, aatA.
alpha-Isopropylmalate => (2R,3S)-3-Isopropylmalate. (2R,3S)-3-Isopropylmalate <=> alpha-Isopropylmalate (R10170, EC 4.2.1.33). Catalysed by 3-isopropylmalate/(R)-2-methylmalate dehydratase large subunit: leuC; 3-isopropylmalate/(R)-2-methylmalate dehydratase small subunit: leuD.
(2R,3S)-3-Isopropylmalate => 4-Methyl-2-oxopentanoate. (2R,3S)-3-Isopropylmalate + NAD+ <=> 4-Methyl-2-oxopentanoate + CO2 + NADH + H+ (R10052, EC 1.1.1.85). Catalysed by 3-isopropylmalate dehydrogenase: leuB.
4-Methyl-2-oxopentanoate <=> L-Leucine. L-Leucine + 2-Oxoglutarate <=> 4-Methyl-2-oxopentanoate + L-Glutamate (R01090, EC 2.6.1.42). Catalysed by branched-chain amino acid aminotransferase: ilvE.
4-Methyl-2-oxopentanoate => 3-Methylbutanoyl-CoA. 4-Methyl-2-oxopentanoate + CoA + NAD+ <=> 3-Methylbutanoyl-CoA + CO2 + NADH + H+ (R01651, EC 1.2.1.25). Catalysed by dihydrolipoyl dehydrogenase: CHRYMOREF3P_0806, lpdA; 2-oxoisovalerate dehydrogenase E1 component: CHRYMOREF3P_4379.
2-(2'-Methylthio)ethylmalic acid <=> 3-(2'-Methylthio)ethylmalic acid (R08620, EC 4.2.1.170). Catalysed by 3-isopropylmalate/(R)-2-methylmalate dehydratase large subunit: leuC.
Links 2-Oxo-5-methylthiopentanoic acid and Homomethionine. 2-Oxo-5-methylthiopentanoic acid + L-Amino acid <=> Homomethionine + 2-Oxo acid (R08622, EC 2.6.1.-). Catalysed by branched-chain amino acid aminotransferase: ilvE.
2-(3'-Methylthio)propylmalic acid <=> 3-(3'-Methylthio)propylmalic acid (R08624, EC 4.2.1.170). Catalysed by 3-isopropylmalate/(R)-2-methylmalate dehydratase large subunit: leuC.
Links 2-Oxo-6-methylthiohexanoic acid and Dihomomethionine. 2-Oxo-6-methylthiohexanoic acid + L-Amino acid <=> Dihomomethionine + 2-Oxo acid (R08626, EC 2.6.1.-). Catalysed by branched-chain amino acid aminotransferase: ilvE.
2-(4'-Methylthio)butylmalic acid <=> 3-(4'-Methylthio)butylmalic acid (R08628, EC 4.2.1.170). Catalysed by 3-isopropylmalate/(R)-2-methylmalate dehydratase large subunit: leuC.
2-(5'-Methylthio)pentylmalic acid <=> 3-(5'-Methylthio)pentylmalic acid (R08634, EC 4.2.1.170). Catalysed by 3-isopropylmalate/(R)-2-methylmalate dehydratase large subunit: leuC.
2-(6'-Methylthio)hexylmalic acid <=> 3-(6'-Methylthio)hexylmalic acid (R08641, EC 4.2.1.170). Catalysed by 3-isopropylmalate/(R)-2-methylmalate dehydratase large subunit: leuC.
2-(7'-Methylthio)heptylmalic acid <=> 3-(7'-Methylthio)heptylmalic acid (R08645, EC 4.2.1.170). Catalysed by 3-isopropylmalate/(R)-2-methylmalate dehydratase large subunit: leuC.

Modules complete in this genome:
Valine/isoleucine biosynthesis, pyruvate => valine / 2-oxobutanoate => isoleucine (M00019)
Citrate cycle, first carbon oxidation, oxaloacetate => 2-oxoglutarate (M00010)
Citrate cycle, second carbon oxidation, 2-oxoglutarate => oxaloacetate (M00011)
Leucine biosynthesis, 2-oxoisovalerate => 2-oxoisocaproate (M00432)
Pyruvate oxidation, pyruvate => acetyl-CoA (M00307)

Related pathways:
Citrate cycle (TCA cycle); Arginine biosynthesis; Alanine, aspartate and glutamate metabolism; Glycine, serine and threonine metabolism; Cysteine and methionine metabolism; Valine, leucine and isoleucine biosynthesis; Lysine biosynthesis; Lysine degradation; Pyruvate metabolism; Propanoate metabolism; Methane metabolism
